Lactobacillus manihotivorans DSM 13343 = JCM 12514 (Tjmoutinho/Lactobacillus): Reactions with no subsystem (part 1 of 2)
Organism: Lacticaseibacillus manihotivorans DSM 13343 = JCM 12514
273 reactions and 228 genes.

1. N-Acyl-L-aspartate amidohydrolase (rxn00390_c), EC 3.5.1.15
   H2O + N-Acyl-L-aspartate <=> L-Aspartate + Carboxylic acid  (cytosol)
   Genes: 1423769_._4_._peg_._1138

2. aminopeptidase (rxn12637_c), EC 3.4.13.18
   H2O + gly-asp-L <=> Glycine + L-Aspartate  (cytosol)
   Genes: 1423769_._4_._peg_._1650 or 1423769_._4_._peg_._1418

3. Gly-Phe aminopeptidase (rxn12846_c), EC 3.4.11.2
   H2O + Gly-Phe <=> Glycine + L-Phenylalanine  (cytosol)
   Genes: 1423769_._4_._peg_._1650 or 1423769_._4_._peg_._1418

4. aminopeptidase (rxn12641_c), EC 3.4.13.18
   H2O + L-alanylglycine <=> Glycine + L-Alanine  (cytosol)
   Genes: 1423769_._4_._peg_._1650 or 1423769_._4_._peg_._1418

5. Gly-Try aminopeptidase (rxn12847_c), EC 3.4.11.2
   H2O + Gly-Tyr <=> Glycine + L-Tyrosine  (cytosol)
   Genes: 1423769_._4_._peg_._1650 or 1423769_._4_._peg_._1418

6. aminopeptidase (rxn12646_c), EC 3.4.13.18
   H2O + Gly-Gln <=> Glycine + L-Glutamine  (cytosol)
   Genes: 1423769_._4_._peg_._1650 or 1423769_._4_._peg_._1418

7. Gly-Cys aminopeptidase (rxn12844_c), EC 3.4.11.2
   H2O + Gly-Cys <=> Glycine + L-Cysteine  (cytosol)
   Genes: 1423769_._4_._peg_._1650 or 1423769_._4_._peg_._1418

8. methionyl aminopeptidase (rxn12634_c)
   H2O + gly-glu-L <=> L-Glutamate + Glycine  (cytosol)
   Genes: 1423769_._4_._peg_._1650 or 1423769_._4_._peg_._1418

9. 10-Formyltetrahydrofolate:L-glutamate ligase (ADP-forming) (rxn01210_c), EC 6.3.2.12, 6.3.2.17
   ATP + L-Glutamate + 10-Formyltetrahydrofolate => ADP + Phosphate + H+ + 10-Formyl-THF-L-glutamate  (cytosol)
   Genes: (1423769_._4_._peg_._1658 or 1423769_._4_._peg_._806) and (1423769_._4_._peg_._1658 or 1423769_._4_._peg_._806)

10. methionyl aminopeptidase (rxn12640_c)
   H2O + ala-L-glu-L <=> L-Glutamate + L-Alanine  (cytosol)
   Genes: 1423769_._4_._peg_._1650 or 1423769_._4_._peg_._1418

11. 4-Hydroxy-L-glutamate:2-oxoglutarate aminotransferase (rxn02339_c), EC 2.6.1.23
   2-Oxoglutarate + 4-Hydroxy-L-glutamate <=> L-Glutamate + 4-Hydroxy-2-oxoglutarate  (cytosol)
   Genes: 1423769_._4_._peg_._181 or 1423769_._4_._peg_._2159 or 1423769_._4_._peg_._2638

12. ATP:L-glutamate 1-phosphotransferase (rxn00181_c), EC 2.7.2.13
   ATP + L-Glutamate + H+ <=> ADP + L-Glutamyl 1-phosphate  (cytosol)
   Genes: 1423769_._4_._peg_._2515

13. GramPositiveBiomass auto biomass (bio1)
   41.2914 ATP + 0.00793966 NAD + 0.00793966 NADP + 0.00793966 CoA + 0.00793966 FAD + 0.00793966 Pyridoxal phosphate + 0.00793966 S-Adenosyl-L-methionine + 0.261005 L-Glutamate + 0.00793966 Heme + 0.00793966 Mn2+ + 0.409331 Glycine + 0.00793966 Zn2+ + 0.267561 L-Alanine + 0.0424026 GTP + 0.323695 L-Lysine + 0.148326 L-Aspartate + 0.00793966 GSH + 0.00793966 Sulfate + 0.193398 L-Arginine + 0.0261242 CTP + 0.261005 L-Glutamine + 0.216753 L-Serine + 0.00793966 TPP + 0.00793966 Cu2+ + 0.113498 L-Methionine + 0.0282247 UTP + 0.00793966 Ca2+ + 0.0544956 L-Tryptophan + 0.176189 L-Phenylalanine + 41.257 H+ + 0.11104 L-Tyrosine + 0.056954 L-Cysteine + 0.00793966 Tetrahydrofolate + 0.00793966 Cl- + 0.34746 L-Leucine + 0.0140578 dATP + 0.00793966 Putrescine + 0.0819482 L-Histidine + 0.161028 L-Proline + 0.148326 L-Asparagine + 0.00793966 Co2+ + 0.307716 L-Valine + 0.186842 L-Threonine + 0.00793966 Calomide + 0.00793966 10-Formyltetrahydrofolate + 0.00793966 K+ + 0.00793966 Riboflavin + 0.0128162 dGTP + 0.00793966 Mg + 0.00793966 Spermidine + 0.270429 L-Isoleucine + 0.00793966 5-Methyltetrahydrofolate + 0.0128162 dCTP + 0.0140578 TTP + 0.00793966 Siroheme + 0.00180606 Bactoprenyl diphosphate + 0.00793966 Fe2+ + 0.00793966 fe3 + 0.00180606 tcam + 0.00793966 ACP + 0.00793966 2-Demethylmenaquinone 8 + 0.00793966 Menaquinone 8 + 0.00858713 phosphatidylethanolamine dioctadecanoyl + 0.00858713 Phosphatidylglycerol dioctadecanoyl + 0.00793966 Ubiquinone-8 + 0.00180606 Peptidoglycan polymer (n subunits) + 0.00180606 glycerol teichoic acid (n=45), linked, unsubstituted + 0.00180606 glycerol teichoic acid (n=45), linked, D-ala substituted + 0.00180606 glycerol teichoic acid (n=45), linked, glucose substituted + 0.00858713 Diisoheptadecanoylphosphatidylethanolamine + 0.00858713 Dianteisoheptadecanoylphosphatidylethanolamine + 0.00858713 Diisoheptadecanoylphosphatidylglycerol + 0.00858713 Dianteisoheptadecanoylphosphatidylglycerol + 0.00180606 Stearoyllipoteichoic acid (n=24), linked, unsubstituted + 0.00180606 Isoheptadecanoyllipoteichoic acid (n=24), linked, unsubstituted + 0.00180606 Anteisoheptadecanoyllipoteichoic acid (n=24), linked, unsubstituted + 0.00180606 Stearoyllipoteichoic acid (n=24), linked, glucose substituted + 0.00180606 Isoheptadecanoyllipoteichoic acid (n=24), linked, glucose substituted + 0.00180606 Anteisoheptadecanoyllipoteichoic acid (n=24), linked, glucose substituted + 0.00180606 Stearoyllipoteichoic acid (n=24), linked, N-acetyl-D-glucosamine + 0.00180606 Isoheptadecanoyllipoteichoic acid (n=24), linked, N-acetyl-D-glucosamine + 0.00180606 Anteisoheptadecanoyllipoteichoic acid (n=24), linked, N-acetyl-D-glucosamine + 0.00180606 Stearoyllipoteichoic acid (n=24), linked, D-alanine substituted + 0.00180606 Isoheptadecanoyllipoteichoic acid (n=24), linked, D-alanine substituted + 0.00180606 Anteisoheptadecanoyllipoteichoic acid (n=24), linked, D-alanine substituted + 0.00858713 Stearoylcardiolipin (B. subtilis) + 0.00858713 Isoheptadecanoylcardiolipin (B. subtilis) + 0.00858713 Anteisoheptadecanoylcardiolipin (B. subtilis) + Protein biosynthesis + DNA replication + RNA transcription => 45.354 H2O + 41.257 ADP + 41.2491 Phosphate + 0.184894 PPi + 0.00793966 Dimethylbenzimidazole + 0.00793966 Cobinamide + Biomass + 0.00793966 apo-ACP + 0.00722423 Peptidoglycan polymer (n-1 subunits)  (cytosol)

14. Peptidoglycan subunit synthesis (rxn10199_c)
   Undecaprenyl-diphospho-N-acetylmuramoyl--N-acetylglucosamine-L-ala-D-glu-meso-2-6-diaminopimeloyl-D-ala-D-ala + Peptidoglycan polymer (n-1 subunits) <=> Bactoprenyl diphosphate + Peptidoglycan polymer (n subunits)  (cytosol)
   Genes: 1423769_._4_._peg_._1072 or 1423769_._4_._peg_._2467 or 1423769_._4_._peg_._86

15. Teichoic acid (D-alanine substituted) export (rxn10196_c), EC 3.6.3.40
   Prenol-45n teichoic acid-alanine substituted + Peptidoglycan polymer (n-1 subunits) => H+ + Undecaprenylphosphate + glycerol teichoic acid (n=45), linked, D-ala substituted  (cytosol)

16. Teichoic acid (unsubstituted) export (rxn10194_c), EC 3.6.3.40
   Prenol-45n teichoic acid + Peptidoglycan polymer (n-1 subunits) => H+ + Undecaprenylphosphate + glycerol teichoic acid (n=45), linked, unsubstituted  (cytosol)

17. Teichoic acid (glucose substituted) export (rxn10195_c), EC 3.6.3.40
   Prenol-45n teichoic acid-glucose substituted + Peptidoglycan polymer (n-1 subunits) => H+ + Undecaprenylphosphate + glycerol teichoic acid (n=45), linked, glucose substituted  (cytosol)

18. methionyl aminopeptidase (rxn12644_c)
   H2O + ala-L-Thr-L <=> L-Alanine + L-Threonine  (cytosol)
   Genes: 1423769_._4_._peg_._1650 or 1423769_._4_._peg_._1418

19. aminopeptidase (rxn12639_c), EC 3.4.13.18
   H2O + Ala-Gln <=> L-Alanine + L-Glutamine  (cytosol)
   Genes: 1423769_._4_._peg_._1650 or 1423769_._4_._peg_._1418

20. aminopeptidase (rxn12633_c), EC 3.4.13.18
   H2O + ala-L-asp-L <=> L-Alanine + L-Aspartate  (cytosol)
   Genes: 1423769_._4_._peg_._1650 or 1423769_._4_._peg_._1418

21. aminopeptidase (rxn12642_c), EC 3.4.13.18
   H2O + Ala-His <=> L-Alanine + L-Histidine  (cytosol)
   Genes: 1423769_._4_._peg_._1650 or 1423769_._4_._peg_._1418

22. methionyl aminopeptidase (rxn12636_c)
   H2O + H+ + met-L-ala-L <=> L-Alanine + L-Methionine  (cytosol)
   Genes: 1423769_._4_._peg_._1650 or 1423769_._4_._peg_._1418

23. aminopeptidase (rxn12635_c), EC 3.4.13.18
   H2O + Gly-Met <=> Glycine + L-Methionine  (cytosol)
   Genes: 1423769_._4_._peg_._1650 or 1423769_._4_._peg_._1418

24. Gly-Leu aminopeptidase (rxn12845_c), EC 3.4.11.2
   H2O + Gly-Leu <=> Glycine + L-Leucine  (cytosol)
   Genes: 1423769_._4_._peg_._1650 or 1423769_._4_._peg_._1418

25. Glycodeoxycholate amidohydrolase (rxn03094_c), EC 3.5.1.24
   H2O + Glycodeoxycholate <=> Glycine + Deoxycholate  (cytosol)
   Genes: 1423769_._4_._peg_._1618 or 1423769_._4_._peg_._2995

26. methionyl aminopeptidase (rxn12645_c)
   H2O + gly-asn-L <=> Glycine + L-Asparagine  (cytosol)
   Genes: 1423769_._4_._peg_._1650 or 1423769_._4_._peg_._1418

27. Taurodeoxycholate amidohydrolase (rxn03095_c), EC 3.5.1.24
   H2O + Taurodeoxycholate <=> Taurine + Deoxycholate  (cytosol)
   Genes: 1423769_._4_._peg_._1618 or 1423769_._4_._peg_._2995

28. L-Histidinol:NAD+ oxidoreductase (rxn00859_c), EC 1.1.1.23
   H2O + 2 NAD + L-Histidinol <=> 2 NADH + 3 H+ + L-Histidine  (cytosol)
   Genes: 1423769_._4_._peg_._1913

29. thiazole phosphate synthesis (rxn09310_c)
   ATP + L-Tyrosine + L-Cysteine + 1-deoxy-D-xylulose5-phosphate => H2O + CO2 + PPi + AMP + L-Alanine + 2 H+ + 4-Methyl-5--2-phosphoethyl-thiazole + 4-Hydroxy-benzylalcohol  (cytosol)
   Genes: 1423769_._4_._peg_._144

30. O-Succinyl-L-homoserine succinate-lyase (adding cysteine) (rxn01816_c), EC 2.5.1.48
   Succinate + H+ + Cystathionine <=> L-Cysteine + O-Succinyl-L-homoserine  (cytosol)
   Genes: 1423769_._4_._peg_._2489

31. O-Acylcarnitine acylhydrolase (rxn06062_c), EC 3.1.1.28
   H2O + O-Acylcarnitine <=> Carboxylic acid + H+ + Carnitine  (cytosol)
   Genes: 1423769_._4_._peg_._2132

32. rxn07056 (rxn07056_c), EC 3.5.1.1, 3.5.1.12, 3.5.1.19
   H2O + Amide <=> NH3 + Carboxylic acid  (cytosol)
   Genes: 1423769_._4_._peg_._796

33. FACOAL160(ISO) (rxn05250_c), EC 6.2.1.3
   ATP + CoA + fa6 => PPi + AMP + fa6coa  (cytosol)
   Genes: 1423769_._4_._peg_._293

34. 14-methyl-pentadecanoyl-ACP:[acyl-carrier-protein] transferase (rxn05456_c), EC 2.3.1.0
   CoA + 2 H+ + 14-methyl-pentadecanoyl-ACP <=> fa6coa + ACP  (cytosol)
   Genes: 1423769_._4_._peg_._506 or 1423769_._4_._peg_._632

35. [Acyl-carrier-protein] acetyltransferase (rxn05457_c)
   CoA + Myristoyl-ACP <=> Myristoyl-CoA + ACP  (cytosol)
   Genes: 1423769_._4_._peg_._506 or 1423769_._4_._peg_._632

36. stearyl-ACP:[acyl-carrier-protein] transferase (rxn05459_c), EC 2.3.1.3
   CoA + H+ + Octodecanoyl-ACP <=> strcoa + ACP  (cytosol)
   Genes: 1423769_._4_._peg_._506 or 1423769_._4_._peg_._632

37. 13-methyl-tetra-decanoyl-ACP:[acyl-carrier-protein] transferase (rxn05453_c), EC 2.3.1.0
   CoA + 2 H+ + 13-methyl-tetra-decanoyl-ACP <=> fa3coa + ACP  (cytosol)
   Genes: 1423769_._4_._peg_._506 or 1423769_._4_._peg_._632

38. 2-methylbutanoyl-CoA:[acyl-carrier-protein] transferase (rxn05358_c), EC 2.3.1.0
   2-Methylbutyryl-CoA + ACP <=> CoA + H+ + 2-methylbutyryl-ACP  (cytosol)
   Genes: 1423769_._4_._peg_._506 or 1423769_._4_._peg_._632

39. 4-methyl-3-oxo-hexanoyl-ACP:malonyl-[acyl-carrier-protein] C-acyltransferase (decarboxylating) (rxn05359_c), EC 2.3.1.0
   Malonyl-acyl-carrierprotein- + 2-methylbutyryl-ACP => CO2 + ACP + 4-methyl-3-oxo-hexanoyl-ACP  (cytosol)
   Genes: 1423769_._4_._peg_._503 and 1423769_._4_._peg_._508

40. 2-methylpropionyl-CoA:[acyl-carrier-protein] transferase (rxn05408_c), EC 2.3.1.0
   Isobutyryl-CoA + ACP <=> CoA + H+ + isobutyryl-ACP  (cytosol)
   Genes: 1423769_._4_._peg_._506 or 1423769_._4_._peg_._632

41. 2-methylpropionyl-ACP:malonyl-[acyl-carrier-protein] C-acyltransferase (decarboxylating) (rxn05409_c), EC 2.3.1.0
   Malonyl-acyl-carrierprotein- + isobutyryl-ACP => CO2 + ACP + 4-methyl-3-oxo-pentanoyl-ACP  (cytosol)
   Genes: 1423769_._4_._peg_._503 and 1423769_._4_._peg_._508

42. 14-methyl-hexa-decanoyl-ACP:[acyl-carrier-protein] transferase (rxn05452_c), EC 2.3.1.0
   CoA + 2 H+ + 14-methyl-hexa-decanoyl-ACP <=> fa12coa + ACP  (cytosol)
   Genes: 1423769_._4_._peg_._506 or 1423769_._4_._peg_._632

43. anteisoheptadecanoyl-1-acylglycerol-3-phosphate O-acyltransferase (rxn10215_c), EC 2.3.1.51
   fa12coa + 1-anteisoheptadecanoyl-sn-glycerol 3-phosphate => CoA + H+ + 1,2-dianteisoheptadecanoyl-sn-glycerol 3-phosphate  (cytosol)

44. anteisoheptadecanoyl-phosphatidate cytidylyltransferase (rxn10221_c), EC 2.7.7.41
   CTP + 1,2-dianteisoheptadecanoyl-sn-glycerol 3-phosphate <=> PPi + H+ + CDP-1,2-dianteisoheptadecanoylglycerol  (cytosol)
   Genes: 1423769_._4_._peg_._608

45. anteisoheptadecanoyl-CDPdiacylglycerol:sn-glycerol-3-phosphate 3-phosphatidyltransferase (rxn10260_c), EC 2.7.8.5
   Glycerol-3-phosphate + CDP-1,2-dianteisoheptadecanoylglycerol <=> CMP + Dianteisoheptadecanoylphosphatidylglycerophosphate  (cytosol)
   Genes: 1423769_._4_._peg_._2119

46. anteisoheptadecanoyl-Phosphatidylglycerophosphate phosphohydrolase (rxn10266_c), EC 3.1.3.27
   H2O + Dianteisoheptadecanoylphosphatidylglycerophosphate => Phosphate + H+ + Dianteisoheptadecanoylphosphatidylglycerol  (cytosol)

47. anteisoheptadecanoyl-cardiolipin synthase (rxn10338_c)
   2 Dianteisoheptadecanoylphosphatidylglycerol <=> Glycerol + Anteisoheptadecanoylcardiolipin (B. subtilis)  (cytosol)
   Genes: 1423769_._4_._peg_._1330

48. stearoyl-cardiolipin synthase (rxn10336_c)
   2 Phosphatidylglycerol dioctadecanoyl <=> Glycerol + Stearoylcardiolipin (B. subtilis)  (cytosol)
   Genes: 1423769_._4_._peg_._1330

49. Glycerophosphodiester phosphodiesterase (Glycerophosphoglycerol) (rxn08669_c), EC 3.1.4.46
   H2O + Glycerophosphoglycerol <=> H+ + Glycerol-3-phosphate + Glycerol  (cytosol)
   Genes: 1423769_._4_._peg_._2346 or 1423769_._4_._peg_._90

50. isopentadecanoyl-CDPdiacylglycerol:sn-glycerol-3-phosphate 3-phosphatidyltransferase (rxn10262_c), EC 2.7.8.5
   Glycerol-3-phosphate + CDP-1,2-diisopentadecanoylglycerol <=> CMP + Diisopentadecanoylphosphatidylglycerophosphate  (cytosol)
   Genes: 1423769_._4_._peg_._2119

51. anteisopentadecanoyl-CDPdiacylglycerol:sn-glycerol-3-phosphate 3-phosphatidyltransferase (rxn10263_c), EC 2.7.8.5
   Glycerol-3-phosphate + CDP-1,2-dianteisopentadecanoylglycerol <=> CMP + Dianteisopentadecanoylphosphatidylglycerophosphate  (cytosol)
   Genes: 1423769_._4_._peg_._2119

52. Phosphatidylglycerol synthase (n-C16:0) (rxn09111_c), EC 2.7.8.5
   Glycerol-3-phosphate + CDP-1,2-dihexadecanoylglycerol <=> CMP + Phosphatidylglycerophosphate dihexadecanoyl  (cytosol)
   Genes: 1423769_._4_._peg_._2119

53. Phosphatidylglycerol synthase (n-C18:1) (rxn09114_c), EC 2.7.8.5
   Glycerol-3-phosphate + CDP-1,2-dioctadec-11-enoylglycerol <=> CMP + Phosphatidylglycerophosphate dioctadec-11-enoyl  (cytosol)
   Genes: 1423769_._4_._peg_._2119

54. isohexadecanoyl-CDPdiacylglycerol:sn-glycerol-3-phosphate 3-phosphatidyltransferase (rxn10264_c), EC 2.7.8.5
   Glycerol-3-phosphate + CDP-1,2-diisohexadecanoylglycerol <=> CMP + Diisohexadecanoylphosphatidylglycerophosphate  (cytosol)
   Genes: 1423769_._4_._peg_._2119

55. glycerol-3-phosphate dehydrogenase (menaquinone-8) (rxn08557_c), EC 1.1.99.5
   Glycerol-3-phosphate + Menaquinone 8 => Glycerone-phosphate + Menaquinol 8  (cytosol)
   Genes: 1423769_._4_._peg_._1809

56. Phosphatidylglycerol synthase (n-C18:0) (rxn09113_c), EC 2.7.8.5
   Glycerol-3-phosphate + CDP-1,2-dioctadecanoylglycerol <=> CMP + Phosphatidylglycerophosphate dioctadecanoyl  (cytosol)
   Genes: 1423769_._4_._peg_._2119

57. Phosphatidylglycerol synthase (n-C14:1) (rxn09110_c), EC 2.7.8.5
   Glycerol-3-phosphate + CDP-1,2-ditetradec-7-enoylglycerol <=> CMP + Phosphatidylglycerophosphate ditetradec-7-enoyl  (cytosol)
   Genes: 1423769_._4_._peg_._2119

58. Phosphatidylglycerol synthase (n-C14:0) (rxn09109_c), EC 2.7.8.5
   Glycerol-3-phosphate + CDP-1,2-ditetradecanoylglycerol <=> CMP + Phosphatidylglycerophosphate ditetradecanoyl  (cytosol)
   Genes: 1423769_._4_._peg_._2119

59. isoheptadecanoyl-CDPdiacylglycerol:sn-glycerol-3-phosphate 3-phosphatidyltransferase (rxn10259_c), EC 2.7.8.5
   Glycerol-3-phosphate + CDP-1,2-diisoheptadecanoylglycerol <=> CMP + Diisoheptadecanoylphosphatidylglycerophosphate  (cytosol)
   Genes: 1423769_._4_._peg_._2119

60. isoheptadecanoyl-Phosphatidylglycerophosphate phosphohydrolase (rxn10265_c), EC 3.1.3.27
   H2O + Diisoheptadecanoylphosphatidylglycerophosphate => Phosphate + H+ + Diisoheptadecanoylphosphatidylglycerol  (cytosol)

61. isoheptadecanoyl-cardiolipin synthase (rxn10337_c)
   2 Diisoheptadecanoylphosphatidylglycerol <=> Glycerol + Isoheptadecanoylcardiolipin (B. subtilis)  (cytosol)
   Genes: 1423769_._4_._peg_._1330

62. myristoyl-cardiolipin synthase (rxn10335_c)
   2 Phosphatidylglycerol ditetradecanoyl <=> Glycerol + Myristoylcardiolipin (B. subtilis)  (cytosol)
   Genes: 1423769_._4_._peg_._1330

63. isohexadecanoyl-cardiolipin synthase (rxn10342_c)
   2 Diisohexadecanoylphosphatidylglycerol <=> Glycerol + Isohexadecanoylcardiolipin (B. subtilis)  (cytosol)
   Genes: 1423769_._4_._peg_._1330

64. isopentadecanoyl-cardiolipin synthase (rxn10340_c)
   2 Diisopentadecanoylphosphatidylglycerol <=> Glycerol + Isopentadecanoylcardiolipin (B. subtilis)  (cytosol)
   Genes: 1423769_._4_._peg_._1330

65. palmitoyl-cardiolipin synthase (rxn10334_c)
   2 Phosphatidylglycerol dihexadecanoyl <=> Glycerol + Palmitoylcardiolipin (B. subtilis)  (cytosol)
   Genes: 1423769_._4_._peg_._1330

66. isotetradecanoyl-cardiolipin synthase (rxn10339_c)
   2 Diisotetradecanoylphosphatidylglycerol <=> Glycerol + Isotetradecanoylcardiolipin (B. subtilis)  (cytosol)
   Genes: 1423769_._4_._peg_._1330

67. anteisopentadecanoyl-cardiolipin synthase (rxn10341_c)
   2 Dianteisopentadecanoylphosphatidylglycerol <=> Glycerol + Anteisopentadecanoylcardiolipin (B. subtilis)  (cytosol)
   Genes: 1423769_._4_._peg_._1330

68. isotetradecanoyl-CDPdiacylglycerol:sn-glycerol-3-phosphate 3-phosphatidyltransferase (rxn10261_c), EC 2.7.8.5
   Glycerol-3-phosphate + CDP-1,2-diisotetradecanoylglycerol <=> CMP + Diisotetradecanoylphosphatidylglycerophosphate  (cytosol)
   Genes: 1423769_._4_._peg_._2119

69. Phosphatidylglycerol synthase (n-C12:0) (rxn09108_c), EC 2.7.8.5
   Glycerol-3-phosphate + CDP-1,2-didodecanoylglycerol <=> CMP + Phosphatidylglycerophosphate didodecanoyl  (cytosol)
   Genes: 1423769_._4_._peg_._2119

70. Phosphatidylglycerol synthase (n-C16:1) (rxn09112_c), EC 2.7.8.5
   Glycerol-3-phosphate + CDP-1,2-dihexadec-9-enoylglycerol <=> CMP + Phosphatidylglycerophosphate dihexadec-9-enoyl  (cytosol)
   Genes: 1423769_._4_._peg_._2119

71. isoheptadecanoyl-glycerol-3-phosphate O-acyltransferase (rxn10205_c), EC 2.3.1.15
   Glycerol-3-phosphate + fa11coa => CoA + 1-isoheptadecanoyl-sn-glycerol 3-phosphate  (cytosol)

72. isoheptadecanoyl-1-acylglycerol-3-phosphate O-acyltransferase (rxn10214_c), EC 2.3.1.51
   fa11coa + 1-isoheptadecanoyl-sn-glycerol 3-phosphate => CoA + H+ + 1,2-diisoheptadecanoyl-sn-glycerol 3-phosphate  (cytosol)

73. isoheptadecanoyl-phosphatidate cytidylyltransferase (rxn10220_c), EC 2.7.7.41
   CTP + 1,2-diisoheptadecanoyl-sn-glycerol 3-phosphate <=> PPi + H+ + CDP-1,2-diisoheptadecanoylglycerol  (cytosol)
   Genes: 1423769_._4_._peg_._608

74. isoheptadecanoyl-CDPdiacylglycerol-serine O-phosphatidyltransferase (rxn10226_c), EC 2.7.8.8
   L-Serine + CDP-1,2-diisoheptadecanoylglycerol => CMP + 2 H+ + Diisoheptadecanoylphosphatidylserine  (cytosol)

75. isoheptadecanoyl-phosphatidylserine decarboxylase (rxn10232_c), EC 4.1.1.65
   2 H+ + Diisoheptadecanoylphosphatidylserine => CO2 + Diisoheptadecanoylphosphatidylethanolamine  (cytosol)

76. isoheptadecanoyl-Diacylglycerol kinase (rxn10253_c), EC 2.7.1.107
   ADP + 1,2-diisoheptadecanoyl-sn-glycerol 3-phosphate => ATP + 1,2-Diisoheptadecanoyl-sn-glycerol  (cytosol)

77. isoheptadecanoyl-UDP-glucosyltransferase (monoglucosyl) (rxn10283_c)
   UDP-glucose + 1,2-Diisoheptadecanoyl-sn-glycerol => UDP + Monoglucosyl-1,2 diisoheptadecanoylglycerol  (cytosol)

78. isoheptadecanoyl-UDP-glucosyltransferase (diglucosyl) (rxn10274_c)
   UDP-glucose + Monoglucosyl-1,2 diisoheptadecanoylglycerol => UDP + Diglucosyl-1,2 diisoheptadecanoylglycerol  (cytosol)

79. isoheptadecanoyl-lipoteichoic acid synthesis (n=24), linked, unsubstituted (rxn10292_c), EC 2.7.8.12
   24 CDPglycerol + Diglucosyl-1,2 diisoheptadecanoylglycerol => 24 CMP + 24 H+ + Isoheptadecanoyllipoteichoic acid (n=24), linked, unsubstituted  (cytosol)

80. isoheptadecanoyl-lipoteichoic acid synthesis (n=24), unlinked, D-alanine substituted (rxn10319_c)
   24 ATP + 24 D-Alanine + Isoheptadecanoyllipoteichoic acid (n=24), linked, unsubstituted => 24 PPi + 24 AMP + 48 H+ + Isoheptadecanoyllipoteichoic acid (n=24), linked, D-alanine substituted  (cytosol)
   Genes: 1423769_._4_._peg_._649

81. isoheptadecanoyl-lipoteichoic acid synthesis (n=24), linked, glucose substituted (rxn10301_c), EC 2.4.1.52
   24 UDP-glucose + Isoheptadecanoyllipoteichoic acid (n=24), linked, unsubstituted => 24 UDP + Isoheptadecanoyllipoteichoic acid (n=24), linked, glucose substituted  (cytosol)

82. isoheptadecanoyl-lipoteichoic acid synthesis (n=24), linked, N-acetylglucosamine substituted (rxn10310_c), EC 2.7.8.-
   24 UDP-N-acetylglucosamine + Isoheptadecanoyllipoteichoic acid (n=24), linked, unsubstituted => 24 UDP + Isoheptadecanoyllipoteichoic acid (n=24), linked, N-acetyl-D-glucosamine  (cytosol)

83. anteisoheptadecanoyl-glycerol-3-phosphate O-acyltransferase (rxn10206_c), EC 2.3.1.15
   Glycerol-3-phosphate + fa12coa => CoA + 1-anteisoheptadecanoyl-sn-glycerol 3-phosphate  (cytosol)

84. Lysophospholipase L2 (2-acylglycerophosphotidate, n-C18:0) (rxn08822_c), EC 3.1.1.5
   2 H+ + Glycerol-3-phosphate + ocdca => H2O + 2-octadecanoyl-sn-glycerol 3-phosphate  (cytosol)

85. Phospholipase A1 (phosphatidate, n-C18:0) (periplasm) (rxn09128_c), EC 3.1.1.32
   H+ + ocdca + 2-octadecanoyl-sn-glycerol 3-phosphate => H2O + 1,2-dioctadecanoyl-sn-glycerol 3-phosphate  (cytosol)

86. CDP-diacylglycerol synthetase (n-C18:0) (rxn08311_c), EC 2.7.7.41
   CTP + 1,2-dioctadecanoyl-sn-glycerol 3-phosphate <=> PPi + H+ + CDP-1,2-dioctadecanoylglycerol  (cytosol)
   Genes: 1423769_._4_._peg_._608

87. diacylglycerol kinase (n-C18:0) (rxn08299_c), EC 2.7.1.107
   ADP + 1,2-dioctadecanoyl-sn-glycerol 3-phosphate => ATP + 1,2-Diacyl-sn-glycerol dioctadecanoyl  (cytosol)

88. stearoyl-UDP-glucosyltransferase (monoglucosyl) (rxn10282_c)
   UDP-glucose + 1,2-Diacyl-sn-glycerol dioctadecanoyl => UDP + Monoglucosyl-1,2 distearoylglycerol  (cytosol)

89. stearoyl-UDP-glucosyltransferase (diglucosyl) (rxn10273_c)
   UDP-glucose + Monoglucosyl-1,2 distearoylglycerol => UDP + Diglucosyl-1,2 distearoylglycerol  (cytosol)

90. stearoyl-lipoteichoic acid synthesis (n=24), linked, unsubstituted (rxn10291_c), EC 2.7.8.12
   24 CDPglycerol + Diglucosyl-1,2 distearoylglycerol => 24 CMP + 24 H+ + Stearoyllipoteichoic acid (n=24), linked, unsubstituted  (cytosol)

91. stearoyl-lipoteichoic acid synthesis (n=24), unlinked, D-alanine substituted (rxn10318_c)
   24 ATP + 24 D-Alanine + Stearoyllipoteichoic acid (n=24), linked, unsubstituted => 24 PPi + 24 AMP + 48 H+ + Stearoyllipoteichoic acid (n=24), linked, D-alanine substituted  (cytosol)
   Genes: 1423769_._4_._peg_._649

92. stearoyl-lipoteichoic acid synthesis (n=24), linked, glucose substituted (rxn10300_c), EC 2.4.1.52
   24 UDP-glucose + Stearoyllipoteichoic acid (n=24), linked, unsubstituted => 24 UDP + Stearoyllipoteichoic acid (n=24), linked, glucose substituted  (cytosol)

93. stearoyl-lipoteichoic acid synthesis (n=24), linked, N-acetylglucosamine substituted (rxn10309_c), EC 2.7.8.-
   24 UDP-N-acetylglucosamine + Stearoyllipoteichoic acid (n=24), linked, unsubstituted => 24 UDP + Stearoyllipoteichoic acid (n=24), linked, N-acetyl-D-glucosamine  (cytosol)

94. anteisoheptadecanoyl-CDPdiacylglycerol-serine O-phosphatidyltransferase (rxn10227_c), EC 2.7.8.8
   L-Serine + CDP-1,2-dianteisoheptadecanoylglycerol => CMP + 2 H+ + Dianteisoheptadecanoylphosphatidylserine  (cytosol)

95. anteisoheptadecanoyl-phosphatidylserine decarboxylase (rxn10233_c), EC 4.1.1.65
   2 H+ + Dianteisoheptadecanoylphosphatidylserine => CO2 + Dianteisoheptadecanoylphosphatidylethanolamine  (cytosol)

96. anteisoheptadecanoyl-Diacylglycerol kinase (rxn10254_c), EC 2.7.1.107
   ADP + 1,2-dianteisoheptadecanoyl-sn-glycerol 3-phosphate => ATP + 1,2-Dianteisoheptadecanoyl-sn-glycerol  (cytosol)

97. anteisoheptadecanoyl-UDP-glucosyltransferase (monoglucosyl) (rxn10284_c)
   UDP-glucose + 1,2-Dianteisoheptadecanoyl-sn-glycerol => UDP + Monoglucosyl-1,2 dianteisoheptadecanoylglycerol  (cytosol)

98. anteisoheptadecanoyl-UDP-glucosyltransferase (diglucosyl) (rxn10275_c)
   UDP-glucose + Monoglucosyl-1,2 dianteisoheptadecanoylglycerol => UDP + Diglucosyl-1,2 dianteisoheptadecanoylglycerol  (cytosol)

99. anteisoheptadecanoyl-lipoteichoic acid synthesis (n=24), linked, unsubstituted (rxn10293_c), EC 2.7.8.12
   24 CDPglycerol + Diglucosyl-1,2 dianteisoheptadecanoylglycerol => 24 CMP + 24 H+ + Anteisoheptadecanoyllipoteichoic acid (n=24), linked, unsubstituted  (cytosol)

100. anteisoheptadecanoyl-lipoteichoic acid synthesis (n=24), unlinked, D-alanine substituted (rxn10320_c)
   24 ATP + 24 D-Alanine + Anteisoheptadecanoyllipoteichoic acid (n=24), linked, unsubstituted => 24 PPi + 24 AMP + 48 H+ + Anteisoheptadecanoyllipoteichoic acid (n=24), linked, D-alanine substituted  (cytosol)
   Genes: 1423769_._4_._peg_._649

101. anteisoheptadecanoyl-lipoteichoic acid synthesis (n=24), linked, glucose substituted (rxn10302_c), EC 2.4.1.52
   24 UDP-glucose + Anteisoheptadecanoyllipoteichoic acid (n=24), linked, unsubstituted => 24 UDP + Anteisoheptadecanoyllipoteichoic acid (n=24), linked, glucose substituted  (cytosol)

102. anteisoheptadecanoyl-lipoteichoic acid synthesis (n=24), linked, N-acetylglucosamine substituted (rxn10311_c), EC 2.7.8.-
   24 UDP-N-acetylglucosamine + Anteisoheptadecanoyllipoteichoic acid (n=24), linked, unsubstituted => 24 UDP + Anteisoheptadecanoyllipoteichoic acid (n=24), linked, N-acetyl-D-glucosamine  (cytosol)

103. 12-methyl-tetra-decanoyl-ACP:[acyl-carrier-protein] transferase (rxn05451_c), EC 2.3.1.0
   CoA + 2 H+ + 12-methyl-tetra-decanoyl-ACP <=> fa4coa + ACP  (cytosol)
   Genes: 1423769_._4_._peg_._506 or 1423769_._4_._peg_._632

104. 12-methyl-tridecanoyl-ACP:[acyl-carrier-protein] transferase (rxn05455_c), EC 2.3.1.0
   CoA + 2 H+ + 12-methyl-tridecanoyl-ACP <=> fa1coa + ACP  (cytosol)
   Genes: 1423769_._4_._peg_._506 or 1423769_._4_._peg_._632

105. 15-methyl-hexa-decanoyl-ACP:[acyl-carrier-protein] transferase (rxn05454_c), EC 2.3.1.0
   CoA + 2 H+ + 15-methyl-hexa-decanoyl-ACP <=> fa11coa + ACP  (cytosol)
   Genes: 1423769_._4_._peg_._506 or 1423769_._4_._peg_._632

106. 3-methylbutanoyl-CoA:[acyl-carrier-protein] transferase (rxn05383_c), EC 2.3.1.0
   Isovaleryl-CoA + ACP <=> CoA + H+ + isovaleryl-ACP  (cytosol)
   Genes: 1423769_._4_._peg_._506 or 1423769_._4_._peg_._632

107. 3-methylbutanoyl-ACP:malonyl-[acyl-carrier-protein] C-acyltransferase (decarboxylating) (rxn05384_c), EC 2.3.1.0
   Malonyl-acyl-carrierprotein- + isovaleryl-ACP => CO2 + ACP + 5-methyl-3-oxo-hexanoyl-ACP  (cytosol)
   Genes: 1423769_._4_._peg_._503 and 1423769_._4_._peg_._508

108. 5-methyl-3-oxo-hexanoyl-ACP:NADP+ oxidoreductase (rxn05385_c), EC 1.1.1.0
   NADPH + H+ + 5-methyl-3-oxo-hexanoyl-ACP => NADP + 5-methyl-3-hydroxy-hexanoyl-ACP  (cytosol)

109. 5-methyl-3-hydroxy-hexanoyl-ACP hydro-lyase (rxn05386_c), EC 4.2.1.0
   5-methyl-3-hydroxy-hexanoyl-ACP => H2O + 5-methyl-trans-hex-2-enoyl-ACP  (cytosol)

110. 5-methyl-trans-hex-2-enoyl-ACP:NAD+ oxidoreductase (A-specific) (rxn05439_c), EC 1.3.1.0
   NADH + H+ + 5-methyl-trans-hex-2-enoyl-ACP => NAD + 5-methyl-hexanoyl-ACP  (cytosol)

111. 5-methyl-hexanoyl-ACP:malonyl-[acyl-carrier-protein] C-acyltransferase (decarboxylating) (rxn05388_c), EC 2.3.1.0
   Malonyl-acyl-carrierprotein- + 5-methyl-hexanoyl-ACP => CO2 + ACP + 7-methyl-3-oxo-octanoyl-ACP  (cytosol)
   Genes: 1423769_._4_._peg_._503 and 1423769_._4_._peg_._508

112. 7-methyl-3-oxo-octanoyl-ACP:NADP+ oxidoreductase (rxn05389_c), EC 1.1.1.0
   NADPH + H+ + 7-methyl-3-oxo-octanoyl-ACP => NADP + 7-methyl-3-hydroxy-octanoyl-ACP  (cytosol)

113. 7-methyl-3-hydroxy-octanoyl-ACP hydro-lyase (rxn05390_c), EC 4.2.1.0
   7-methyl-3-hydroxy-octanoyl-ACP => H2O + 7-methyl-trans-oct-2-enoyl-ACP  (cytosol)

114. 7-methyl-trans-oct-2-enoyl-ACP:NAD+ oxidoreductase (A-specific) (rxn05440_c), EC 1.3.1.0
   NADH + H+ + 7-methyl-trans-oct-2-enoyl-ACP => NAD + 7-methyl-octanoyl-ACP  (cytosol)

115. 7-methyl-octanoyl-ACP:malonyl-[acyl-carrier-protein] C-acyltransferase (decarboxylating) (rxn05392_c), EC 2.3.1.0
   Malonyl-acyl-carrierprotein- + 7-methyl-octanoyl-ACP => CO2 + ACP + 9-methyl-3-oxo-decanoyl-ACP  (cytosol)
   Genes: 1423769_._4_._peg_._503 and 1423769_._4_._peg_._508

116. 9-methyl-3-oxo-decanoyl-ACP:NADP+ oxidoreductase (rxn05393_c), EC 1.1.1.0
   NADPH + H+ + 9-methyl-3-oxo-decanoyl-ACP => NADP + 9-methyl-3-hydroxy-decanoyl-ACP  (cytosol)

117. 9-methyl-3-hydroxy-decanoyl-ACP hydro-lyase (rxn05394_c), EC 4.2.1.0
   9-methyl-3-hydroxy-decanoyl-ACP => H2O + 9-methyl-trans-dec-2-enoyl-ACP  (cytosol)

118. 9-methyl-trans-dec-2-enoyl-ACP:NAD+ oxidoreductase (A-specific) (rxn05441_c), EC 1.3.1.0
   NADH + H+ + 9-methyl-trans-dec-2-enoyl-ACP => NAD + 9-methyl-decanoyl-ACP  (cytosol)

119. 9-methyl-decanoyl-ACP:malonyl-[acyl-carrier-protein] C-acyltransferase (decarboxylating) (rxn05396_c), EC 2.3.1.0
   Malonyl-acyl-carrierprotein- + 9-methyl-decanoyl-ACP => CO2 + ACP + 11-methyl-3-oxo-dodecanoyl-ACP  (cytosol)
   Genes: 1423769_._4_._peg_._503 and 1423769_._4_._peg_._508

120. 11-methyl-3-oxo-dodecanoyl-ACP:NADP+ oxidoreductase (rxn05397_c), EC 1.1.1.0
   NADPH + H+ + 11-methyl-3-oxo-dodecanoyl-ACP => NADP + 11-methyl-3-hydroxy-dodecanoyl-ACP  (cytosol)

121. 11-methyl-3-hydroxy-dodecanoyl-ACP hydro-lyase (rxn05398_c), EC 4.2.1.0
   11-methyl-3-hydroxy-dodecanoyl-ACP => H2O + 11-methyl-trans-dodec-2-enoyl-ACP  (cytosol)

122. 11-methyl-trans-dodec-2-enoyl-ACP:NAD+ oxidoreductase (A-specific) (rxn05442_c), EC 1.3.1.0
   NADH + H+ + 11-methyl-trans-dodec-2-enoyl-ACP => NAD + 11-methyl-dodecanoyl-ACP  (cytosol)

123. 11-methyl-dodecanoyl-ACP:malonyl-[acyl-carrier-protein] C-acyltransferase (decarboxylating) (rxn05400_c), EC 2.3.1.0
   Malonyl-acyl-carrierprotein- + 11-methyl-dodecanoyl-ACP => CO2 + ACP + 13-methyl-3-oxo-tetra-decanoyl-ACP  (cytosol)
   Genes: 1423769_._4_._peg_._503 and 1423769_._4_._peg_._508

124. 13-methyl-3-oxo-tetra-decanoyl-ACP:NADP+ oxidoreductase (rxn05401_c), EC 1.1.1.0
   NADPH + H+ + 13-methyl-3-oxo-tetra-decanoyl-ACP => NADP + 13-methyl-3-hydroxy-tetra-decanoyl-ACP  (cytosol)

125. 13-methyl-3-hydroxy-tetra-decanoyl-ACP hydro-lyase (rxn05402_c), EC 4.2.1.0
   13-methyl-3-hydroxy-tetra-decanoyl-ACP => H2O + 13-methyl-trans-tetra-dec-2-enoyl-ACP  (cytosol)

126. 13-methyl-trans-tetra-dec-2-enoyl-ACP:NAD+ oxidoreductase (A-specific) (rxn05443_c), EC 1.3.1.0
   NADH + H+ + 13-methyl-trans-tetra-dec-2-enoyl-ACP => NAD + 13-methyl-tetra-decanoyl-ACP  (cytosol)

127. 13-methyl-tetra-decanoyl-ACP:malonyl-[acyl-carrier-protein] C-acyltransferase (decarboxylating) (rxn05404_c), EC 2.3.1.0
   Malonyl-acyl-carrierprotein- + 13-methyl-tetra-decanoyl-ACP => CO2 + ACP + 15-methyl-3-oxo-hexa-decanoyl-ACP  (cytosol)
   Genes: 1423769_._4_._peg_._503 and 1423769_._4_._peg_._508

128. 15-methyl-3-oxo-hexa-decanoyl-ACP:NADP+ oxidoreductase (rxn05405_c), EC 1.1.1.0
   NADPH + H+ + 15-methyl-3-oxo-hexa-decanoyl-ACP => NADP + 15-methyl-3-hydroxy-hexa-decanoyl-ACP  (cytosol)

129. 15-methyl-3-hydroxy-hexa-decanoyl-ACP hydro-lyase (rxn05406_c), EC 4.2.1.0
   15-methyl-3-hydroxy-hexa-decanoyl-ACP => H2O + 15-methyl-trans-hexa-dec-2-enoyl-ACP  (cytosol)

130. 15-methyl-trans-hexa-dec-2-enoyl-ACP:NADP+ oxidoreductase (A-specific) (rxn05407_c), EC 1.3.1.0
   NADPH + H+ + 15-methyl-trans-hexa-dec-2-enoyl-ACP => NADP + 15-methyl-hexa-decanoyl-ACP  (cytosol)

131. 4-methyl-3-oxo-hexanoyl-ACP:NADP+ oxidoreductase (rxn05360_c), EC 1.1.1.0
   NADPH + H+ + 4-methyl-3-oxo-hexanoyl-ACP => NADP + 4-methyl-3-hydroxy-hexanoyl-ACP  (cytosol)

132. 4-methyl-3-hydroxy-hexanoyl-ACP hydro-lyase (rxn05361_c), EC 4.2.1.0
   4-methyl-3-hydroxy-hexanoyl-ACP => H2O + 4-methyl-trans-hex-2-enoyl-ACP  (cytosol)

133. 4-methyl-trans-hex-2-enoyl-ACP:NAD+ oxidoreductase (A-specific) (rxn05433_c), EC 1.3.1.0
   NADH + H+ + 4-methyl-trans-hex-2-enoyl-ACP => NAD + 4-methyl-hexanoyl-ACP  (cytosol)

134. 4-methyl-hexanoyl-ACP:malonyl-[acyl-carrier-protein] C-acyltransferase (decarboxylating) (rxn05363_c), EC 2.3.1.0
   Malonyl-acyl-carrierprotein- + 4-methyl-hexanoyl-ACP => CO2 + ACP + 6-methyl-3-oxo-octanoyl-ACP  (cytosol)
   Genes: 1423769_._4_._peg_._503 and 1423769_._4_._peg_._508

135. 6-methyl-3-oxo-octanoyl-ACP:NADP+ oxidoreductase (rxn05364_c), EC 1.1.1.0
   NADPH + H+ + 6-methyl-3-oxo-octanoyl-ACP => NADP + 6-methyl-3-hydroxy-octanoyl-ACP  (cytosol)

136. 6-methyl-3-hydroxy-octanoyl-ACP hydro-lyase (rxn05365_c), EC 4.2.1.0
   6-methyl-3-hydroxy-octanoyl-ACP => H2O + 6-methyl-trans-oct-2-enoyl-ACP  (cytosol)